model_rhoda_gf2 (baliga-lab/3H11_R12_SynCom): Peptidoglycan biosynthesis
Organism: an organism or community that the file does not name
7 reactions and 5 genes.
The model file names no subsystems; reactions are grouped by the subsystem or pathway that their identifiers have in BiGG, VMH, KEGG or MetaCyc, so a group may be only a fragment of its pathway.

1. UDP-N-acetylmuramoyl-L-alanyl-D-glutamyl-L-lysine:alanyl-D-alanine (rxn03141_c0), EC 6.3.2.10
   ATP + Ala-Ala + UDP-N-acetylmuramoyl-L-alanyl-gamma-D-glutamyl-L-lysine -> ADP + Phosphate + H+ + UDPMurAc(oyl-L-Ala-D-gamma-Glu-L-Lys-D-Ala-D-Ala)  (cytosol)
   Genes: FW510-R12_contig_1_3202

2. UDPMurAc(oyl-L-Ala-D-gamma-Glu-L-Lys-D-Ala-D-Ala):undecaprenyl-phosphate phospho-N-acetylmuramoyl-pentapeptide-transferase (rxn03903_c0), EC 2.7.8.13
   Undecaprenylphosphate + UDPMurAc(oyl-L-Ala-D-gamma-Glu-L-Lys-D-Ala-D-Ala) <-> UMP + MurAc(oyl-L-Ala-D-gamma-Glu-L-Lys-D-Ala-D-Ala)-diphospho- undecaprenol  (cytosol)
   Genes: FW510-R12_contig_1_3201

3. UDP-N-acetylmuramoyl-L-alanyl-gamma-D-glutamyl-meso-2,6-diaminopimeloyl-D-alanyl-D-alanine:undecaprenyl-phosphate phospho-N-acetylmuramoyl-pentapeptide-transferase (rxn03904_c0), EC 2.7.8.13
   Undecaprenylphosphate + UDP-N-acetylmuramoyl-L-alanyl-D-glutamyl-6-carboxy-L-lysyl-D-alanyl- D-alanine <-> UMP + Undecaprenyl-diphospho-N-acetylmuramoyl-L-alanyl-D-glutamyl-meso-2-6-diaminopimeloyl-D-alanyl-D-alanine  (cytosol)
   Genes: FW510-R12_contig_1_3201

4. UDP-N-acetyl-D-glucosamine:undecaprenyl-diphospho-N-acetylmuramoyl-L-alanyl-gamma-D-glutamyl-meso-2,6-diaminopimeloyl-D-alanyl-D-alanine 4-beta-N-acetylglucosaminlytransferase (rxn03408_c0), EC 2.4.1.227
   UDP-N-acetylglucosamine + Undecaprenyl-diphospho-N-acetylmuramoyl-L-alanyl-D-glutamyl-meso-2-6-diaminopimeloyl-D-alanyl-D-alanine <-> UDP + Undecaprenyl-diphospho-N-acetylmuramoyl--N-acetylglucosamine-L-ala-D-glu-meso-2-6-diaminopimeloyl-D-ala-D-ala  (cytosol)
   Genes: FW510-R12_contig_1_3199

5. UDP-N-acetyl-D-glucosamine:N-acetyl-alpha-D-muramyl(oyl-L-Ala-gamma-D-Glu-L-Lys-D-Ala-D-Ala)-diphosphoundecaprenol 4-beta-N-acetylglucosaminlytransferase (rxn03933_c0), EC 2.4.1.227
   UDP-N-acetylglucosamine + MurAc(oyl-L-Ala-D-gamma-Glu-L-Lys-D-Ala-D-Ala)-diphospho- undecaprenol <-> UDP + Undecaprenyl-diphospho-N-acetylmuramoyl-(N-acetylglucosamine)-L-alanyl-gamma-D-glutamyl-L-lysyl-D-alanyl-D-alanine  (cytosol)
   Genes: FW510-R12_contig_1_3199

6. Undecaprenyl-diphospho-N-acetylmuramoyl-(N-acetylglucosamine)-L-alanyl-gamma-D-glutamyl-L-lysyl-D-alanyl-D-alanine:ammonia ligase (ADP-forming) (rxn03407_c0), EC 6.3.5.-
   ATP + NH3 + Undecaprenyl-diphospho-N-acetylmuramoyl-(N-acetylglucosamine)-L-alanyl-gamma-D-glutamyl-L-lysyl-D-alanyl-D-alanine -> ADP + Phosphate + H+ + Undecaprenyl-diphospho-N-acetylmuramoyl-(N-acetylglucosamine)-L-alanyl-D-isoglutaminyl-L-lysyl-D-alanyl-D-alanine  (cytosol)
   Genes: FW510-R12_contig_1_64

7. Undecaprenyl-diphosphate phosphohydrolase (rxn03901_c0), EC 3.6.1.27
   H2O + Bactoprenyl diphosphate -> Phosphate + 2 H+ + Undecaprenylphosphate  (cytosol)
   Genes: FW510-R12_contig_1_60